Pathway: Degradation of aromatic compounds - Niallia sp. Man26
KEGG pathway nil01220
Organism: Niallia sp. Man26 (Prokaryotes > Bacteria > Bacilli > Niallia)
Genes are placed on KEGG's reference pathway by orthology. The organism may not use every step.
Only part of this genome's gene assignments is listed here.
Class: Pathway map

Microorganisms are known to be capable of degrading diverse chemical substances including man-made chemicals in the environment that are mostly aromatic compounds. This diagram illustrates combination patterns of reaction modules for biodegradation of aromatic compounds, consisting of three main types of ring dihydroxylation modules, followed by meta- or ortho-cleavage modules, together with an optional preprocessing module for converting methyl group to carboxyl group on the aromatic ring.

Reactions:
* Acetaldehyde => Acetyl-CoA. Acetaldehyde + CoA + NAD+ <=> Acetyl-CoA + NADH + H+ (R00228, EC 1.2.1.10). Catalysed by acetaldehyde dehydrogenase / alcohol dehydrogenase: adhE (L8T27_016580).
* 4-Hydroxyphenylacetate => 3,4-Dihydroxyphenylacetate. 4-Hydroxyphenylacetate + Oxygen + NADH + H+ <=> 3,4-Dihydroxyphenylacetate + NAD+ + H2O (R02698, EC 1.14.14.9). Catalysed by 4-hydroxyphenylacetate 3-monooxygenase: hpaB (L8T27_011560).
* 1-Hydroxymethylnaphthalene => 1-Naphthaldehyde. 1-Hydroxymethylnaphthalene + NAD+ <=> 1-Naphthaldehyde + NADH + H+ (R06917, EC 1.1.1.1). Catalysed by acetaldehyde dehydrogenase / alcohol dehydrogenase: adhE; alcohol dehydrogenase, propanol-preferring: adhP (L8T27_019210).
* (2-Naphthyl)methanol => 2-Naphthaldehyde. (2-Naphthyl)methanol + NAD+ <=> 2-Naphthaldehyde + NADH + H+ (R06927, EC 1.1.1.1). Catalysed by acetaldehyde dehydrogenase / alcohol dehydrogenase: adhE; alcohol dehydrogenase, propanol-preferring: adhP.
